Transport, lysosomal in Homo sapiens (part 11 of 28)
Subsystem of Male whole body metabolic reconstruction, Harvetta. (Digital-Metabolic-Twin-Centre/gpuGEM), a genome-scale metabolic model of Homo sapiens. It holds 864 reactions and 25 genes.

343. "V-Type ATPase, H+ Transporting, Lysosomal" (Adipocytes_ATPasel), EC 3.6.3.14
   H2O [cytosol] + ATP [cytosol] → ADP [cytosol] + Phosphate [cytosol] + Hydrogen Ion [compartment l]
   Genes: ((ATP6V0A4 and ATP6V0B and ATP6V0C and ATP6V0E1 and ATP6V0D2) or (ATP6V0A4 and ATP6V0B and ATP6V0C and ATP6V0E1 and ATP6V0D1) or (ATP6V0B and ATP6V0C and ATP6V0E1 and ATP6V0A1 and ATP6V0D2) or (ATP6V0B and ATP6V0C and ATP6V0E1 and ATP6V0A1 and ATP6V0D1) or (ATP6V0B and ATP6V0C and ATP6V0E1 and ATP6V0A4 and ATP6V0D2) or (ATP6V0B and ATP6V0C and ATP6V0E1 and TCIRG1 and ATP6V0D1) or (ATP6V0B and ATP6V0C and ATP6V0E1 and ATP6V0D2 and ATP6V0A4) or (ATP6V0B and ATP6V0C and ATP6V0E1 and ATP6V0D1 and ATP6V0A2) or (ATP6V0B and ATP6V0C and ATP6V0E1 and TCIRG1 and ATP6V0D2) or (ATP6V0B and ATP6V0C and ATP6V0E1 and ATP6V0A4 and ATP6V0D1) or (ATP6V0B and ATP6V0C and ATP6V0E1 and ATP6V0D2 and ATP6V0A2) or (ATP6V0B and ATP6V0C and ATP6V0E1 and ATP6V0D1 and ATP6V0A4) or (ATP6V0B and ATP6V0C and ATP6V0E1 and TCIRG1 and ATP6V0D2) or (ATP6V0B and ATP6V0C and ATP6V0E1 and TCIRG1 and ATP6V0D1)) and ((ATP6V1D and ATP6V1F and ATP6V1E1 and ATP6V1C2 and ATP6V1A and ATP6V1H and ATP6V1G1 and ATP6V1B2) or (ATP6V1D and ATP6V1F and ATP6V1G3 and ATP6V1C2 and ATP6V1B1 and ATP6V1E2 and ATP6V1H and ATP6V1A) or (ATP6V1D and ATP6V1H and ATP6V1F and ATP6V1G2 and ATP6V1E2 and ATP6V1A and ATP6V1B2 and ATP6V1C1) or (ATP6V1D and ATP6V1F and ATP6V1C2 and ATP6V1G2 and ATP6V1A and ATP6V1E2 and ATP6V1H and ATP6V1B2) or (ATP6V1D and ATP6V1F and ATP6V1G2 and ATP6V1H and ATP6V1E1 and ATP6V1C1 and ATP6V1A and ATP6V1B2) or (ATP6V1D and ATP6V1H and ATP6V1F and ATP6V1G2 and ATP6V1E1 and ATP6V1A and ATP6V1C1 and ATP6V1B2) or (ATP6V1D and ATP6V1H and ATP6V1F and ATP6V1G3 and ATP6V1E1 and ATP6V1B1 and ATP6V1A and ATP6V1C1) or (ATP6V1D and ATP6V1F and ATP6V1C2 and ATP6V1E2 and ATP6V1G3 and ATP6V1H and ATP6V1A and ATP6V1B2) or (ATP6V1D and ATP6V1F and ATP6V1G3 and ATP6V1E1 and ATP6V1B1 and ATP6V1A and ATP6V1H and ATP6V1C1) or (ATP6V1D and ATP6V1F and ATP6V1H and ATP6V1E1 and ATP6V1C2 and ATP6V1G2 and ATP6V1B1 and ATP6V1A) or (ATP6V1D and ATP6V1F and ATP6V1G2 and ATP6V1C1 and ATP6V1A and ATP6V1E2 and ATP6V1H and ATP6V1B2) or (ATP6V1D and ATP6V1H and ATP6V1F and ATP6V1A and ATP6V1E2 and ATP6V1G1 and ATP6V1C1 and ATP6V1B2) or (ATP6V1D and ATP6V1H and ATP6V1F and ATP6V1G2 and ATP6V1C2 and ATP6V1B1 and ATP6V1E2 and ATP6V1A) or (ATP6V1D and ATP6V1F and ATP6V1G2 and ATP6V1B1 and ATP6V1E1 and ATP6V1C1 and ATP6V1A and ATP6V1H) or (ATP6V1D and ATP6V1F and ATP6V1E2 and ATP6V1G3 and ATP6V1H and ATP6V1A and ATP6V1B2 and ATP6V1C1) or (ATP6V1D and ATP6V1H and ATP6V1F and ATP6V1G2 and ATP6V1E2 and ATP6V1C1 and ATP6V1A and ATP6V1B2) or (ATP6V1D and ATP6V1F and ATP6V1H and ATP6V1E1 and ATP6V1B1 and ATP6V1A and ATP6V1G3 and ATP6V1C1) or (ATP6V1D and ATP6V1H and ATP6V1F and ATP6V1G2 and ATP6V1E1 and ATP6V1C1 and ATP6V1B1 and ATP6V1A) or (ATP6V1D and ATP6V1F and ATP6V1E1 and ATP6V1A and ATP6V1H and ATP6V1G3 and ATP6V1C1 and ATP6V1B2) or (ATP6V1D and ATP6V1H and ATP6V1F and ATP6V1G2 and ATP6V1B1 and ATP6V1E2 and ATP6V1C1 and ATP6V1A) or (ATP6V1D and ATP6V1F and ATP6V1G2 and ATP6V1E2 and ATP6V1H and ATP6V1A and ATP6V1B2 and ATP6V1C1) or (ATP6V1D and ATP6V1H and ATP6V1F and ATP6V1B1 and ATP6V1A and ATP6V1E2 and ATP6V1G1 and ATP6V1C1) or (ATP6V1D and ATP6V1H and ATP6V1F and ATP6V1G2 and ATP6V1B1 and ATP6V1E2 and ATP6V1C1 and ATP6V1A) or (ATP6V1D and ATP6V1F and ATP6V1G3 and ATP6V1C2 and ATP6V1B1 and ATP6V1A and ATP6V1E2 and ATP6V1H) or (ATP6V1D and ATP6V1F and ATP6V1C2 and ATP6V1B1 and ATP6V1E2 and ATP6V1G3 and ATP6V1H and ATP6V1A) or (ATP6V1D and ATP6V1F and ATP6V1G2 and ATP6V1B1 and ATP6V1H and ATP6V1E1 and ATP6V1A and ATP6V1C1) or (ATP6V1D and ATP6V1H and ATP6V1F and ATP6V1G3 and ATP6V1E1 and ATP6V1C1 and ATP6V1A and ATP6V1B2) or (ATP6V1D and ATP6V1H and ATP6V1F and ATP6V1G3 and ATP6V1E2 and ATP6V1A and ATP6V1B2 and ATP6V1C1) or (ATP6V1D and ATP6V1F and ATP6V1G3 and ATP6V1E1 and ATP6V1A and ATP6V1H and ATP6V1C1 and ATP6V1B2) or (ATP6V1D and ATP6V1H and ATP6V1F and ATP6V1B1 and ATP6V1E2 and ATP6V1G3 and ATP6V1C1 and ATP6V1A) or (ATP6V1D and ATP6V1F and ATP6V1E2 and ATP6V1G3 and ATP6V1H and ATP6V1C1 and ATP6V1A and ATP6V1B2) or (ATP6V1D and ATP6V1F and ATP6V1C2 and ATP6V1G2 and ATP6V1B1 and ATP6V1E2 and ATP6V1H and ATP6V1A) or (ATP6V1D and ATP6V1H and ATP6V1F and ATP6V1G3 and ATP6V1E1 and ATP6V1C2 and ATP6V1A and ATP6V1B2) or (ATP6V1D and ATP6V1H and ATP6V1F and ATP6V1C2 and ATP6V1A and ATP6V1E2 and ATP6V1G1 and ATP6V1B2) or (ATP6V1D and ATP6V1F and ATP6V1C1 and ATP6V1G2 and ATP6V1A and ATP6V1E2 and ATP6V1H and ATP6V1B2) or (ATP6V1D and ATP6V1F and ATP6V1G3 and ATP6V1B1 and ATP6V1E2 and ATP6V1H and ATP6V1C1 and ATP6V1A) or (ATP6V1D and ATP6V1H and ATP6V1F and ATP6V1E1 and ATP6V1G2 and ATP6V1B1 and ATP6V1A and ATP6V1C1) or (ATP6V1D and ATP6V1F and ATP6V1H and ATP6V1G3 and ATP6V1E1 and ATP6V1C2 and ATP6V1A and ATP6V1B2) or (ATP6V1D and ATP6V1H and ATP6V1F and ATP6V1E1 and ATP6V1C1 and ATP6V1A and ATP6V1G3 and ATP6V1B2) or (ATP6V1D and ATP6V1H and ATP6V1F and ATP6V1G2 and ATP6V1E2 and ATP6V1C1 and ATP6V1A and ATP6V1B2) or (ATP6V1D and ATP6V1F and ATP6V1G2 and ATP6V1H and ATP6V1E1 and ATP6V1A and ATP6V1B2 and ATP6V1C1) or (ATP6V1D and ATP6V1F and ATP6V1G2 and ATP6V1E1 and ATP6V1C1 and ATP6V1A and ATP6V1H and ATP6V1B2) or (ATP6V1D and ATP6V1F and ATP6V1G2 and ATP6V1E2 and ATP6V1H and ATP6V1A and ATP6V1B2 and ATP6V1C1) or (ATP6V1D and ATP6V1F and ATP6V1G3 and ATP6V1E1 and ATP6V1C1 and ATP6V1A and ATP6V1H and ATP6V1B2) or (ATP6V1D and ATP6V1F and ATP6V1G3 and ATP6V1E2 and ATP6V1H and ATP6V1C1 and ATP6V1A and ATP6V1B2) or (ATP6V1D and ATP6V1F and ATP6V1E1 and ATP6V1C1 and ATP6V1A and ATP6V1H and ATP6V1G1 and ATP6V1B2) or (ATP6V1D and ATP6V1F and ATP6V1G2 and ATP6V1B1 and ATP6V1H and ATP6V1E1 and ATP6V1C1 and ATP6V1A) or (ATP6V1D and ATP6V1F and ATP6V1E1 and ATP6V1C2 and ATP6V1A and ATP6V1H and ATP6V1G3 and ATP6V1B2) or (ATP6V1D and ATP6V1H and ATP6V1F and ATP6V1E1 and ATP6V1C2 and ATP6V1A and ATP6V1G1 and ATP6V1B2) or (ATP6V1D and ATP6V1F and ATP6V1G3 and ATP6V1B1 and ATP6V1E2 and ATP6V1H and ATP6V1A and ATP6V1C1) or (ATP6V1D and ATP6V1F and ATP6V1H and ATP6V1G3 and ATP6V1E1 and ATP6V1B1 and ATP6V1A and ATP6V1C1) or (ATP6V1D and ATP6V1F and ATP6V1H and ATP6V1E1 and ATP6V1A and ATP6V1G3 and ATP6V1C1 and ATP6V1B2) or (ATP6V1D and ATP6V1F and ATP6V1A and ATP6V1E2 and ATP6V1H and ATP6V1G1 and ATP6V1C1 and ATP6V1B2) or (ATP6V1D and ATP6V1F and ATP6V1G2 and ATP6V1B1 and ATP6V1E2 and ATP6V1H and ATP6V1C1 and ATP6V1A) or (ATP6V1D and ATP6V1F and ATP6V1H and ATP6V1G3 and ATP6V1E1 and ATP6V1C1 and ATP6V1B1 and ATP6V1A) or (ATP6V1D and ATP6V1H and ATP6V1F and ATP6V1E1 and ATP6V1C2 and ATP6V1G2 and ATP6V1A and ATP6V1B2) or (ATP6V1D and ATP6V1F and ATP6V1G2 and ATP6V1B1 and ATP6V1H and ATP6V1E1 and ATP6V1A and ATP6V1C1) or (ATP6V1D and ATP6V1F and ATP6V1C2 and ATP6V1A and ATP6V1E2 and ATP6V1H and ATP6V1G1 and ATP6V1B2) or (ATP6V1D and ATP6V1H and ATP6V1F and ATP6V1E1 and ATP6V1C1 and ATP6V1A and ATP6V1G1 and ATP6V1B2) or (ATP6V1D and ATP6V1H and ATP6V1F and ATP6V1B1 and ATP6V1G3 and ATP6V1E1 and ATP6V1C1 and ATP6V1A) or (ATP6V1D and ATP6V1H and ATP6V1F and ATP6V1C1 and ATP6V1B1 and ATP6V1A and ATP6V1E2 and ATP6V1G1) or (ATP6V1D and ATP6V1F and ATP6V1E1 and ATP6V1C2 and ATP6V1B1 and ATP6V1A and ATP6V1H and ATP6V1G3) or (ATP6V1D and ATP6V1H and ATP6V1F and ATP6V1G2 and ATP6V1B1 and ATP6V1E2 and ATP6V1A and ATP6V1C1) or (ATP6V1D and ATP6V1H and ATP6V1F and ATP6V1C2 and ATP6V1B1 and ATP6V1A and ATP6V1E2 and ATP6V1G1) or (ATP6V1D and ATP6V1F and ATP6V1H and ATP6V1E1 and ATP6V1C2 and ATP6V1A and ATP6V1G3 and ATP6V1B2) or (ATP6V1D and ATP6V1F and ATP6V1C2 and ATP6V1A and ATP6V1E2 and ATP6V1H and ATP6V1G3 and ATP6V1B2) or (ATP6V1D and ATP6V1F and ATP6V1G2 and ATP6V1H and ATP6V1E1 and ATP6V1A and ATP6V1B2 and ATP6V1C1) or (ATP6V1D and ATP6V1F and ATP6V1G2 and ATP6V1H and ATP6V1E1 and ATP6V1C2 and ATP6V1A and ATP6V1B2) or (ATP6V1D and ATP6V1F and ATP6V1G3 and ATP6V1C2 and ATP6V1A and ATP6V1E2 and ATP6V1H and ATP6V1B2) or (ATP6V1D and ATP6V1F and ATP6V1E1 and ATP6V1C1 and ATP6V1A and ATP6V1H and ATP6V1G3 and ATP6V1B2) or (ATP6V1D and ATP6V1H and ATP6V1F and ATP6V1G3 and ATP6V1B1 and ATP6V1E2 and ATP6V1C1 and ATP6V1A) or (ATP6V1D and ATP6V1F and ATP6V1H and ATP6V1C2 and ATP6V1B1 and ATP6V1A and ATP6V1E2 and ATP6V1G1) or (ATP6V1D and ATP6V1H and ATP6V1F and ATP6V1E2 and ATP6V1G3 and ATP6V1A and ATP6V1B2 and ATP6V1C1) or (ATP6V1D and ATP6V1H and ATP6V1F and ATP6V1C2 and ATP6V1E2 and ATP6V1G3 and ATP6V1A and ATP6V1B2) or (ATP6V1D and ATP6V1F and ATP6V1B1 and ATP6V1G1 and ATP6V1H and ATP6V1E1 and ATP6V1C1 and ATP6V1A) or (ATP6V1D and ATP6V1H and ATP6V1F and ATP6V1E1 and ATP6V1C1 and ATP6V1B1 and ATP6V1A and ATP6V1G1) or (ATP6V1D and ATP6V1F and ATP6V1G2 and ATP6V1B1 and ATP6V1A and ATP6V1E2 and ATP6V1H and ATP6V1C1) or (ATP6V1D and ATP6V1F and ATP6V1H and ATP6V1G3 and ATP6V1E1 and ATP6V1C2 and ATP6V1B1 and ATP6V1A) or (ATP6V1D and ATP6V1F and ATP6V1B1 and ATP6V1G1 and ATP6V1H and ATP6V1E1 and ATP6V1A and ATP6V1C1) or (ATP6V1D and ATP6V1F and ATP6V1G1 and ATP6V1H and ATP6V1E1 and ATP6V1A and ATP6V1B2 and ATP6V1C1) or (ATP6V1D and ATP6V1F and ATP6V1E1 and ATP6V1C2 and ATP6V1B1 and ATP6V1A and ATP6V1H and ATP6V1G1) or (ATP6V1D and ATP6V1H and ATP6V1F and ATP6V1G2 and ATP6V1C2 and ATP6V1E2 and ATP6V1A and ATP6V1B2) or (ATP6V1D and ATP6V1F and ATP6V1E1 and ATP6V1C2 and ATP6V1G2 and ATP6V1B1 and ATP6V1A and ATP6V1H) or (ATP6V1D and ATP6V1F and ATP6V1B1 and ATP6V1E2 and ATP6V1G3 and ATP6V1H and ATP6V1A and ATP6V1C1) or (ATP6V1D and ATP6V1F and ATP6V1B1 and ATP6V1G3 and ATP6V1E1 and ATP6V1C1 and ATP6V1A and ATP6V1H) or (ATP6V1D and ATP6V1H and ATP6V1F and ATP6V1G3 and ATP6V1C2 and ATP6V1B1 and ATP6V1E2 and ATP6V1A) or (ATP6V1D and ATP6V1H and ATP6V1F and ATP6V1E1 and ATP6V1B1 and ATP6V1A and ATP6V1G3 and ATP6V1C1) or (ATP6V1D and ATP6V1H and ATP6V1F and ATP6V1G3 and ATP6V1E2 and ATP6V1C1 and ATP6V1A and ATP6V1B2) or (ATP6V1D and ATP6V1F and ATP6V1E1 and ATP6V1B1 and ATP6V1A and ATP6V1H and ATP6V1G1 and ATP6V1C1) or (ATP6V1D and ATP6V1F and ATP6V1G2 and ATP6V1C2 and ATP6V1B1 and ATP6V1E2 and ATP6V1H and ATP6V1A) or (ATP6V1D and ATP6V1F and ATP6V1H and ATP6V1E1 and ATP6V1C1 and ATP6V1A and ATP6V1G3 and ATP6V1B2) or (ATP6V1D and ATP6V1F and ATP6V1C2 and ATP6V1G2 and ATP6V1E2 and ATP6V1H and ATP6V1A and ATP6V1B2) or (ATP6V1D and ATP6V1F and ATP6V1G2 and ATP6V1B1 and ATP6V1E2 and ATP6V1H and ATP6V1A and ATP6V1C1) or (ATP6V1D and ATP6V1H and ATP6V1F and ATP6V1E1 and ATP6V1A and ATP6V1G1 and ATP6V1C1 and ATP6V1B2) or (ATP6V1D and ATP6V1F and ATP6V1G2 and ATP6V1B1 and ATP6V1A and ATP6V1E2 and ATP6V1H and ATP6V1C1) or (ATP6V1D and ATP6V1F and ATP6V1G2 and ATP6V1B1 and ATP6V1H and ATP6V1E1 and ATP6V1C1 and ATP6V1A) or (ATP6V1D and ATP6V1H and ATP6V1F and ATP6V1G2 and ATP6V1E1 and ATP6V1C1 and ATP6V1A and ATP6V1B2) or (ATP6V1D and ATP6V1F and ATP6V1G2 and ATP6V1H and ATP6V1E1 and ATP6V1C1 and ATP6V1A and ATP6V1B2) or (ATP6V1D and ATP6V1F and ATP6V1G3 and ATP6V1C1 and ATP6V1A and ATP6V1E2 and ATP6V1H and ATP6V1B2) or (ATP6V1D and ATP6V1H and ATP6V1F and ATP6V1G3 and ATP6V1E1 and ATP6V1A and ATP6V1C1 and ATP6V1B2) or (ATP6V1D and ATP6V1F and ATP6V1G2 and ATP6V1C2 and ATP6V1A and ATP6V1E2 and ATP6V1H and ATP6V1B2) or (ATP6V1D and ATP6V1F and ATP6V1G3 and ATP6V1E2 and ATP6V1H and ATP6V1A and ATP6V1B2 and ATP6V1C1) or (ATP6V1D and ATP6V1F and ATP6V1G2 and ATP6V1E1 and ATP6V1A and ATP6V1H and ATP6V1B2 and ATP6V1C1) or (ATP6V1D and ATP6V1F and ATP6V1G2 and ATP6V1B1 and ATP6V1E1 and ATP6V1A and ATP6V1H and ATP6V1C1) or (ATP6V1D and ATP6V1F and ATP6V1H and ATP6V1C2 and ATP6V1A and ATP6V1E2 and ATP6V1G1 and ATP6V1B2) or (ATP6V1D and ATP6V1F and ATP6V1G3 and ATP6V1C1 and ATP6V1B1 and ATP6V1A and ATP6V1E2 and ATP6V1H) or (ATP6V1D and ATP6V1H and ATP6V1F and ATP6V1G2 and ATP6V1B1 and ATP6V1E2 and ATP6V1A and ATP6V1C1) or (ATP6V1D and ATP6V1F and ATP6V1G3 and ATP6V1A and ATP6V1E2 and ATP6V1H and ATP6V1C1 and ATP6V1B2) or (ATP6V1D and ATP6V1F and ATP6V1G3 and ATP6V1E1 and ATP6V1C1 and ATP6V1B1 and ATP6V1A and ATP6V1H) or (ATP6V1D and ATP6V1H and ATP6V1F and ATP6V1G3 and ATP6V1E1 and ATP6V1C2 and ATP6V1B1 and ATP6V1A) or (ATP6V1D and ATP6V1F and ATP6V1H and ATP6V1G3 and ATP6V1E1 and ATP6V1A and ATP6V1C1 and ATP6V1B2) or (ATP6V1D and ATP6V1H and ATP6V1F and ATP6V1G2 and ATP6V1E2 and ATP6V1A and ATP6V1B2 and ATP6V1C1) or (ATP6V1D and ATP6V1F and ATP6V1H and ATP6V1B1 and ATP6V1A and ATP6V1E2 and ATP6V1G1 and ATP6V1C1) or (ATP6V1D and ATP6V1F and ATP6V1H and ATP6V1G3 and ATP6V1E1 and ATP6V1C1 and ATP6V1A and ATP6V1B2) or (ATP6V1D and ATP6V1F and ATP6V1E1 and ATP6V1C2 and ATP6V1G2 and ATP6V1A and ATP6V1H and ATP6V1B2) or (ATP6V1D and ATP6V1F and ATP6V1C1 and ATP6V1G2 and ATP6V1B1 and ATP6V1A and ATP6V1E2 and ATP6V1H) or (ATP6V1D and ATP6V1H and ATP6V1F and ATP6V1G3 and ATP6V1C2 and ATP6V1E2 and ATP6V1A and ATP6V1B2) or (ATP6V1D and ATP6V1F and ATP6V1H and ATP6V1E1 and ATP6V1C2 and ATP6V1B1 and ATP6V1A and ATP6V1G3) or (ATP6V1D and ATP6V1H and ATP6V1F and ATP6V1E1 and ATP6V1C2 and ATP6V1B1 and ATP6V1A and ATP6V1G1) or (ATP6V1D and ATP6V1F and ATP6V1C1 and ATP6V1A and ATP6V1E2 and ATP6V1H and ATP6V1G3 and ATP6V1B2) or (ATP6V1D and ATP6V1F and ATP6V1E1 and ATP6V1A and ATP6V1H and ATP6V1G1 and ATP6V1C1 and ATP6V1B2) or (ATP6V1D and ATP6V1H and ATP6V1F and ATP6V1G2 and ATP6V1E1 and ATP6V1B1 and ATP6V1A and ATP6V1C1) or (ATP6V1D and ATP6V1F and ATP6V1G2 and ATP6V1H and ATP6V1E1 and ATP6V1C2 and ATP6V1B1 and ATP6V1A) or (ATP6V1D and ATP6V1F and ATP6V1C1 and ATP6V1A and ATP6V1E2 and ATP6V1H and ATP6V1G1 and ATP6V1B2) or (ATP6V1D and ATP6V1F and ATP6V1B1 and ATP6V1A and ATP6V1E2 and ATP6V1H and ATP6V1G1 and ATP6V1C1) or (ATP6V1D and ATP6V1F and ATP6V1G2 and ATP6V1E2 and ATP6V1H and ATP6V1C1 and ATP6V1A and ATP6V1B2) or (ATP6V1D and ATP6V1H and ATP6V1F and ATP6V1E1 and ATP6V1C2 and ATP6V1G2 and ATP6V1B1 and ATP6V1A) or (ATP6V1D and ATP6V1H and ATP6V1F and ATP6V1E2 and ATP6V1G3 and ATP6V1C1 and ATP6V1A and ATP6V1B2) or (ATP6V1D and ATP6V1F and ATP6V1E1 and ATP6V1B1 and ATP6V1A and ATP6V1H and ATP6V1G3 and ATP6V1C1) or (ATP6V1D and ATP6V1H and ATP6V1F and ATP6V1C1 and ATP6V1A and ATP6V1E2 and ATP6V1G1 and ATP6V1B2) or (ATP6V1D and ATP6V1F and ATP6V1G2 and ATP6V1E1 and ATP6V1C1 and ATP6V1A and ATP6V1H and ATP6V1B2) or (ATP6V1D and ATP6V1F and ATP6V1G1 and ATP6V1H and ATP6V1E1 and ATP6V1C1 and ATP6V1A and ATP6V1B2) or (ATP6V1D and ATP6V1H and ATP6V1F and ATP6V1E1 and ATP6V1C1 and ATP6V1G2 and ATP6V1B1 and ATP6V1A) or (ATP6V1D and ATP6V1F and ATP6V1G3 and ATP6V1B1 and ATP6V1A and ATP6V1E2 and ATP6V1H and ATP6V1C1) or (ATP6V1D and ATP6V1F and ATP6V1G3 and ATP6V1E1 and ATP6V1C2 and ATP6V1A and ATP6V1H and ATP6V1B2) or (ATP6V1D and ATP6V1F and ATP6V1G2 and ATP6V1A and ATP6V1E2 and ATP6V1H and ATP6V1C1 and ATP6V1B2) or (ATP6V1D and ATP6V1F and ATP6V1G2 and ATP6V1C2 and ATP6V1E2 and ATP6V1H and ATP6V1A and ATP6V1B2) or (ATP6V1D and ATP6V1F and ATP6V1H and ATP6V1C1 and ATP6V1B1 and ATP6V1A and ATP6V1E2 and ATP6V1G1) or (ATP6V1D and ATP6V1H and ATP6V1F and ATP6V1E1 and ATP6V1C2 and ATP6V1A and ATP6V1G3 and ATP6V1B2) or (ATP6V1D and ATP6V1H and ATP6V1F and ATP6V1C2 and ATP6V1G2 and ATP6V1B1 and ATP6V1E2 and ATP6V1A) or (ATP6V1D and ATP6V1F and ATP6V1G2 and ATP6V1E1 and ATP6V1A and ATP6V1H and ATP6V1B2 and ATP6V1C1) or (ATP6V1D and ATP6V1F and ATP6V1G2 and ATP6V1C2 and ATP6V1B1 and ATP6V1A and ATP6V1E2 and ATP6V1H) or (ATP6V1D and ATP6V1F and ATP6V1H and ATP6V1E1 and ATP6V1C2 and ATP6V1A and ATP6V1G1 and ATP6V1B2) or (ATP6V1D and ATP6V1F and ATP6V1C2 and ATP6V1G2 and ATP6V1B1 and ATP6V1A and ATP6V1E2 and ATP6V1H) or (ATP6V1D and ATP6V1H and ATP6V1F and ATP6V1C2 and ATP6V1G2 and ATP6V1E2 and ATP6V1A and ATP6V1B2) or (ATP6V1D and ATP6V1F and ATP6V1B1 and ATP6V1E2 and ATP6V1G3 and ATP6V1H and ATP6V1C1 and ATP6V1A) or (ATP6V1D and ATP6V1F and ATP6V1H and ATP6V1E1 and ATP6V1C2 and ATP6V1G2 and ATP6V1A and ATP6V1B2) or (ATP6V1D and ATP6V1F and ATP6V1G2 and ATP6V1E1 and ATP6V1C2 and ATP6V1B1 and ATP6V1A and ATP6V1H) or (ATP6V1D and ATP6V1H and ATP6V1F and ATP6V1E1 and ATP6V1C1 and ATP6V1G2 and ATP6V1A and ATP6V1B2) or (ATP6V1D and ATP6V1F and ATP6V1H and ATP6V1A and ATP6V1E2 and ATP6V1G1 and ATP6V1C1 and ATP6V1B2) or (ATP6V1D and ATP6V1F and ATP6V1G2 and ATP6V1E2 and ATP6V1H and ATP6V1C1 and ATP6V1A and ATP6V1B2) or (ATP6V1D and ATP6V1F and ATP6V1G2 and ATP6V1B1 and ATP6V1E2 and ATP6V1H and ATP6V1A and ATP6V1C1) or (ATP6V1D and ATP6V1F and ATP6V1G2 and ATP6V1B1 and ATP6V1E2 and ATP6V1H and ATP6V1C1 and ATP6V1A) or (ATP6V1D and ATP6V1F and ATP6V1C1 and ATP6V1B1 and ATP6V1A and ATP6V1E2 and ATP6V1H and ATP6V1G3) or (ATP6V1D and ATP6V1F and ATP6V1G2 and ATP6V1E1 and ATP6V1C2 and ATP6V1A and ATP6V1H and ATP6V1B2) or (ATP6V1D and ATP6V1F and ATP6V1H and ATP6V1C1 and ATP6V1A and ATP6V1E2 and ATP6V1G1 and ATP6V1B2) or (ATP6V1D and ATP6V1F and ATP6V1G3 and ATP6V1C2 and ATP6V1E2 and ATP6V1H and ATP6V1A and ATP6V1B2) or (ATP6V1D and ATP6V1F and ATP6V1C1 and ATP6V1B1 and ATP6V1A and ATP6V1E2 and ATP6V1H and ATP6V1G1) or (ATP6V1D and ATP6V1F and ATP6V1E1 and ATP6V1C1 and ATP6V1B1 and ATP6V1A and ATP6V1H and ATP6V1G1) or (ATP6V1D and ATP6V1H and ATP6V1F and ATP6V1G2 and ATP6V1E1 and ATP6V1C2 and ATP6V1B1 and ATP6V1A) or (ATP6V1D and ATP6V1F and ATP6V1C2 and ATP6V1B1 and ATP6V1A and ATP6V1E2 and ATP6V1H and ATP6V1G1) or (ATP6V1D and ATP6V1F and ATP6V1G3 and ATP6V1E1 and ATP6V1C2 and ATP6V1B1 and ATP6V1A and ATP6V1H) or (ATP6V1D and ATP6V1F and ATP6V1G2 and ATP6V1B1 and ATP6V1E1 and ATP6V1A and ATP6V1H and ATP6V1C1) or (ATP6V1D and ATP6V1H and ATP6V1F and ATP6V1E1 and ATP6V1G2 and ATP6V1A and ATP6V1C1 and ATP6V1B2) or (ATP6V1D and ATP6V1H and ATP6V1F and ATP6V1B1 and ATP6V1E2 and ATP6V1G3 and ATP6V1A and ATP6V1C1) or (ATP6V1D and ATP6V1F and ATP6V1G2 and ATP6V1A and ATP6V1E2 and ATP6V1H and ATP6V1C1 and ATP6V1B2) or (ATP6V1D and ATP6V1H and ATP6V1F and ATP6V1C2 and ATP6V1B1 and ATP6V1E2 and ATP6V1G3 and ATP6V1A) or (ATP6V1D and ATP6V1H and ATP6V1F and ATP6V1G3 and ATP6V1B1 and ATP6V1E2 and ATP6V1A and ATP6V1C1) or (ATP6V1D and ATP6V1F and ATP6V1A and ATP6V1E2 and ATP6V1H and ATP6V1G3 and ATP6V1C1 and ATP6V1B2) or (ATP6V1D and ATP6V1F and ATP6V1G2 and ATP6V1C1 and ATP6V1B1 and ATP6V1A and ATP6V1E2 and ATP6V1H) or (ATP6V1D and ATP6V1H and ATP6V1F and ATP6V1E1 and ATP6V1C2 and ATP6V1B1 and ATP6V1A and ATP6V1G3) or (ATP6V1D and ATP6V1H and ATP6V1F and ATP6V1E1 and ATP6V1B1 and ATP6V1A and ATP6V1G1 and ATP6V1C1) or (ATP6V1D and ATP6V1H and ATP6V1F and ATP6V1E1 and ATP6V1A and ATP6V1G3 and ATP6V1C1 and ATP6V1B2) or (ATP6V1D and ATP6V1F and ATP6V1H and ATP6V1E1 and ATP6V1C2 and ATP6V1B1 and ATP6V1A and ATP6V1G1) or (ATP6V1D and ATP6V1F and ATP6V1B1 and ATP6V1A and ATP6V1E2 and ATP6V1H and ATP6V1G3 and ATP6V1C1) or (ATP6V1D and ATP6V1F and ATP6V1C2 and ATP6V1B1 and ATP6V1A and ATP6V1E2 and ATP6V1H and ATP6V1G3) or (ATP6V1D and ATP6V1H and ATP6V1F and ATP6V1G3 and ATP6V1E1 and ATP6V1C1 and ATP6V1B1 and ATP6V1A) or (ATP6V1D and ATP6V1F and ATP6V1G2 and ATP6V1B1 and ATP6V1E1 and ATP6V1C1 and ATP6V1A and ATP6V1H) or (ATP6V1D and ATP6V1H and ATP6V1F and ATP6V1G2 and ATP6V1E1 and ATP6V1C2 and ATP6V1A and ATP6V1B2) or (ATP6V1D and ATP6V1F and ATP6V1B1 and ATP6V1G3 and ATP6V1H and ATP6V1E1 and ATP6V1C1 and ATP6V1A))

344. Transport of Galactosyl Glucosyl Ceramide (Adipocytes_GALGLUSIDEtl)
   Galactosyl Glucosyl Ceramide [cytosol] ⇌ Galactosyl Glucosyl Ceramide [compartment l]
   MetaNetX MNXR99974

345. Galactose Efflux from Lysosome (Adipocytes_GALtly)
   D-Galactose [compartment l] → D-Galactose [cytosol]
   MetaNetX MNXR100025

346. Glucose Efflux from Lysosome (Adipocytes_GLCtly)
   D-Glucose [compartment l] → D-Glucose [cytosol]
   MetaNetX MNXR100188

347. "H2O Transport, Lysosomal" (Adipocytes_H2Otly)
   H2O [cytosol] ⇌ H2O [compartment l]
   MetaNetX MNXR98641

348. Fatty Acid Intracellular Transport (Adipocytes_Rtotaltl)
   R Total [cytosol] ⇌ R Total [compartment l]
   MetaNetX MNXR104110

349. Transport of Sulfatide Galactocerebroside (Adipocytes_SGALSIDEtl)
   Sulfatide Galactocerebroside [cytosol] ⇌ Sulfatide Galactocerebroside [compartment l]
   MetaNetX MNXR104359

350. "Sulfate Transport, Lysosomal" (Adipocytes_SO4tl)
   Sulfate [compartment l] ⇌ Sulfate [cytosol]
   MetaNetX MNXR104469

351. Sphingosine Intracellular Transport (Adipocytes_SPHINGStl)
   Sphingosine [cytosol] ⇌ Sphingosine [compartment l]
   MetaNetX MNXR104484

352. UDPacgal Intracellular Transport (Adipocytes_UDPACGALtl)
   Uridine diphosphate-N-acetylgalactosamine [cytosol] ⇌ Uridine diphosphate-N-acetylgalactosamine [compartment l]
   MetaNetX MNXR105046

353. UDP Intracellular Transport (Adipocytes_UDPtl)
   Uridine 5'-diphosphate [cytosol] ⇌ Uridine 5'-diphosphate [compartment l]
   MetaNetX MNXR105076

354. "Trihexosyl Ceramide Transport, Lysosomal" (Adipocytes_THCRMtl)
   Trihexosylceramide (d18:1/12:0) [cytosol] → Trihexosylceramide (d18:1/12:0) [compartment l]

355. N-Acetyl-Galactosamine Lysosomal Efflux (Retina_ACGALtly)
   N-Acetylgalactosamine [compartment l] → N-Acetylgalactosamine [cytosol]
   MetaNetX MNXR95244

356. N-Acetyl-Glucosamine Lysosomal Efflux (Retina_ACGAMtly)
   N-Acetyl-D-glucosamine [compartment l] → N-Acetyl-D-glucosamine [cytosol]
   MetaNetX MNXR95252

357. Acgbgbside Hs Intracellular Transport (Retina_ACGBGBSIDEtl)
   Beta GalNAc globoside (homo sapiens) [cytosol] ⇌ Beta GalNAc globoside (homo sapiens) [compartment l]
   MetaNetX MNXR95254

358. N-Acetylneuraminate Transport into Lysososme (Retina_ACNAMlt)
   Hydrogen Ion [cytosol] + N-Acetylneuraminic acid [cytosol] ⇌ Hydrogen Ion [compartment l] + N-Acetylneuraminic acid [compartment l]
   Genes: SLC17A5
   MetaNetX MNXR95291

359. Transport of Glucuronate into Lysososme (Retina_GLCURtly)
   Hydrogen Ion [cytosol] + D-Glucuronic acid [cytosol] ⇌ Hydrogen Ion [compartment l] + D-Glucuronic acid [compartment l]
   Genes: SLC17A5
   MetaNetX MNXR100234